Pyrimidine metabolism in Gardnerella vaginalis
Subsystem of 2702.517 (emmamglass/bacterialvaginosis_interactions), a genome-scale metabolic model of Gardnerella vaginalis. It holds 34 reactions and 33 genes.
The model file names no subsystems; reactions are grouped by the subsystem or pathway that their identifiers have in BiGG, VMH, KEGG or MetaCyc, so a group may be only a fragment of its pathway.
Identifiers like bana:BARAN1_0251 are KEGG genes, often of other species, which seem to stand in for this genome's matching genes.

1. 5'-Nucleotidase (Dcmp), EC 3.1.3.-, 3.1.3.5
   dCMP + H2O -> Deoxycytidine + Phosphate  (cytosol)
   Genes: bana:BARAN1_0251

2. Cytidine-5'-Monophosphate Phosphohydrolase, EC 3.1.3.5, 3.1.3.91
   CMP + H2O -> Cytidine + Phosphate  (cytosol)
   Genes: bana:BARAN1_0251

3. ATP:pseudouridine 5'-phosphotransferase, EC 2.7.1.83
   Pseudouridine + ATP <-> Pseudouridine 5'-phosphate + ADP + H+  (cytosol)
   Genes: gva:HMPREF0424_0317

4. P1,P4-Bis(5'-Uridyl)-Tetraphosphate Uridylohydrolase, EC 3.6.1.17
   UppppU + H2O -> UTP + H+ + UMP  (cytosol)
   Genes: pas:Pars_2202

5. CTP synthase, EC 6.3.4.2
   H2O + ATP + L-Glutamine + UTP -> ADP + Phosphate + L-Glutamate + CTP + 2 H+  (cytosol)
   Genes: gva:HMPREF0424_0382

6. CTP aminohydrolase, EC 3.5.4.13
   H2O + CTP + H+ <-> NH3 + UTP  (cytosol)
   Genes: gva:HMPREF0424_1348

7. Utp:Ammonia Ligase (Adp-Forming), EC 6.3.4.2
   ATP + NH3 + UTP -> ADP + Phosphate + CTP + 2 H+  (cytosol)
   Genes: gva:HMPREF0424_0382

8. Rxnqt-4150, EC 3.1.3.5
   H2O + UMP -> Uridine + Phosphate  (cytosol)
   Genes: bana:BARAN1_0251

9. Uridine:Phosphate Alpha-D-Ribosyltransferase, EC 2.4.2.2, 2.4.2.3
   Phosphate + Uridine <-> Uracil + Ribose 1-phosphate  (cytosol)
   Genes: atm:ANT_25940

10. UMP diphosphorylase, EC 2.4.2.9
   Uracil + PRPP -> PPi + H+ + UMP  (cytosol)
   Genes: gvg:HMPREF0421_20089

11. Ump Kinase, EC 2.7.4.14, 2.7.4.22, 2.7.4.4
   ATP + H+ + UMP <-> ADP + UDP  (cytosol)
   Genes: celh:GXP71_06300 or gva:HMPREF0424_0807

12. dTTP:uridine 5'-phosphotransferase, EC 2.7.1.48
   TTP + Uridine <-> H+ + UMP + dTDP  (cytosol)

13. Thymidylate Kinase, EC 2.7.4.12, 2.7.4.13, 2.7.4.9
   ATP + H+ + dTMP <-> dTDP + ADP  (cytosol)
   Genes: gva:HMPREF0424_1272

14. deoxyuridine:orthophosphate 2-deoxy-D-ribosyltransferase, EC 2.4.2.1, 2.4.2.23, 2.4.2.3
   Phosphate + Deoxyuridine <-> deoxyribose-1-phosphate + Uracil  (cytosol)
   Genes: atm:ANT_25940

15. Cytidine-5'-Monophosphate Phosphoribohydrolase, EC 3.2.2.10
   H2O + CMP <-> Cytosine + alpha-D-Ribose 5-phosphate  (cytosol)
   Genes: xpo:XPG1_2741

16. CARBPSYN-RXN, EC 6.3.5.5
   H2O + 2 ATP + L-Glutamine + H2CO3 -> 2 ADP + Phosphate + L-Glutamate + 2 H+ + Carbamoylphosphate  (cytosol)
   Genes: haxi:HAALTHF_04080n or gva:HMPREF0424_0918 or gva:HMPREF0424_0917

17. ASPCARBTRANS-RXN, EC 2.1.3.2
   Carbamoylphosphate + L-Aspartate -> Phosphate + H+ + N-Carbamoyl-L-aspartate  (cytosol)
   Genes: gva:HMPREF0424_0927

18. Dihydroorotase, EC 3.5.2.3
   N-Carbamoyl-L-aspartate + H+ <-> H2O + S-Dihydroorotate  (cytosol)
   Genes: gva:HMPREF0424_0926

19. (S)-Dihydroorotate:Nad+ Oxidoreductase, EC 1.3.1.14, 1.3.3.2
   S-Dihydroorotate + NAD <-> Orotate + NADH + H+  (cytosol)
   Genes: gva:HMPREF0424_0923

20. (S)-dihydroorotate:quinone oxidoreductase, EC 1.3.5.2
   Chinone + S-Dihydroorotate <-> Quinol + Orotate  (cytosol)
   Genes: gva:HMPREF0424_0305

21. OPRT, EC 2.4.2.10
   PPi + H+ + Orotidylic acid <-> PRPP + Orotate  (cytosol)
   Genes: bla:BLA_0674 or gva:HMPREF0424_0921

22. Cytidylate Kinase, EC 2.7.4.14, 2.7.4.25
   ATP + CMP + H+ <-> ADP + CDP  (cytosol)
   Genes: celh:GXP71_06300

23. 2'-Deoxycytidine diphosphate:oxidized-thioredoxin 2'-oxidoreductase, EC 1.17.4.1
   CDP + trdrd <-> dCDP + H2O + trdox  (cytosol)
   Genes: gvg:HMPREF0421_21333 or gva:HMPREF0424_0177 or kcr:Kcr_0134

24. Cytidylate Kinase, EC 2.7.4.14, 2.7.4.25
   ATP + H+ + dCMP <-> ADP + dCDP  (cytosol)
   Genes: celh:GXP71_06300

25. 2'-Deoxyuridine 5'-diphosphate:oxidized-thioredoxin, EC 1.17.4.1
   UDP + trdrd <-> dUDP + trdox + H2O  (cytosol)
   Genes: gvg:HMPREF0421_21333 or gva:HMPREF0424_0177 or kcr:Kcr_0134

26. ATP:dUMP phosphotransferase, EC 2.7.4.4, 2.7.4.9
   ATP + H+ + dUMP <-> ADP + dUDP  (cytosol)
   Genes: gva:HMPREF0424_1272

27. Atp:Dudp Phosphotransferase, EC 2.7.4.6
   ATP + dUDP <-> ADP + dUTP  (cytosol)

28. Dutp Pyrophosphatase, EC 3.6.1.19, 3.6.1.23
   dUTP + H2O -> dUMP + PPi + 2 H+  (cytosol)
   Genes: gva:HMPREF0424_0703 or gva:HMPREF0424_0340 or cst:CLOST_0588

29. 5'-Nucleotidase (Dump), EC 3.1.3.5
   H2O + dUMP -> Deoxyuridine + Phosphate  (cytosol)
   Genes: bana:BARAN1_0251

30. 5,10-Methylenetetrahydrofolate:dUMP C-methyltransferase, EC 2.1.1.45
   5-10-Methylenetetrahydrofolate + dUMP -> Dihydrofolate + dTMP  (cytosol)
   Genes: gva:HMPREF0424_0404

31. 5'-nucleotidase (dTMP), EC 3.1.3.35, 3.1.3.5
   dTMP + H2O -> Thymidine + Phosphate  (cytosol)
   Genes: bana:BARAN1_0251

32. Dctp Deaminase, EC 3.5.4.13
   dCTP + H2O + H+ <-> NH3 + dUTP  (cytosol)
   Genes: gva:HMPREF0424_1348

33. Thioredoxin Reductase (Nadph), EC 1.6.4.5, 1.8.1.9
   NADPH + H+ + trdox <-> NADP + trdrd  (cytosol)
   Genes: tpr:Tpau_2496 or gva:HMPREF0424_0054 or ffa:FFWV33_10370 or sfu:Sfum_3874

34. ODCase, EC 4.1.1.23
   Orotidylic acid + H+ -> CO2 + UMP  (cytosol)
   Genes: gva:HMPREF0424_0925 or gva:HMPREF0424_0916